One subsystem of 100 (emmaatlls/git_repository_emma), a genome-scale metabolic model of an organism or community that the file does not name: 38 reactions and 32 genes.
The model file names no subsystems; reactions are grouped by the subsystem or pathway that their identifiers have in BiGG, VMH, KEGG or MetaCyc, so a group may be only a fragment of its pathway.

- (R)-3-Hydroxytetradecanoyl-[acyl-carrier protein] → H2O + Trans-Tetradec-2-enoyl-[acyl-carrier protein] in the cytosol. 3-hydroxyacyl-[acyl-carrier-protein] dehydratase (n-C14:0) (EC 2.3.1.-, 2.3.1.85, 2.3.1.86, 4.2.1.59, 4.2.1.61), encoded by DNMBOK_00585 or DNMBOK_00604. KEGG R04568; MetaNetX MNXR94879.
- H+ + NADH + Trans-Tetradec-2-enoyl-[acyl-carrier protein] → Myristoyl-ACP (n-C14:0ACP) + NAD+ in the cytosol. Enoyl-[acyl-carrier-protein] reductase (NADH) (n-C14:0) (EC 2.3.1.-), encoded by DNMBOK_02055. MetaNetX MNXR97851.
- H2O + Myristoyl-ACP (n-C14:0ACP) → Acyl carrier protein + H+ + Tetradecanoate (n-C14:0) in the cytosol. Fatty-acyl-ACP hydrolase (EC 3.1.2.14), encoded by DNMBOK_03867. MetaNetX MNXR99089.
- Acyl carrier protein + ATP + Tetradecanoate (n-C14:0) → AMP + Myristoyl-ACP (n-C14:0ACP) + Diphosphate in the cytosol. Acyl-[acyl-carrier-protein] synthetase (n-C14:0) (EC 6.2.1.20), encoded by DNMBOK_00653. MetaNetX MNXR95138.
- Acyl carrier protein + ATP + Hexadecanoate (n-C16:0) → AMP + Palmitoyl-ACP (n-C16:0ACP) + Diphosphate in the cytosol. Acyl-[acyl-carrier-protein] synthetase  (n-C16:0) (EC 6.2.1.20), encoded by DNMBOK_00653. MetaNetX MNXR95142.
- H2O + Palmitoyl-ACP (n-C16:0ACP) → Acyl carrier protein + H+ + Hexadecanoate (n-C16:0) in the cytosol. Fatty-acyl-ACP hydrolase (EC 3.1.2.14), encoded by DNMBOK_03867. MetaNetX MNXR99097.
- Acyl carrier protein + ATP + Octadecenoate (n-C18:1) → AMP + Cis-octadec-11-enoyl-[acyl-carrier protein] (n-C18:1) + Diphosphate in the cytosol. Acyl-[acyl-carrier-protein] synthetase  (n-C18:1), encoded by DNMBOK_00653. MetaNetX MNXR95144.
- Acyl carrier protein + ATP + Decanoate (n-C10:0) → AMP + Decanoyl-ACP (n-C10:0ACP) + Diphosphate in the cytosol. Acyl-[acyl-carrier-protein] synthetase  (n-C10:0) (EC 6.2.1.20), encoded by DNMBOK_00653. MetaNetX MNXR95147.
- Decanoyl-ACP (n-C10:0ACP) + H2O → Acyl carrier protein + Decanoate (n-C10:0) + H+ in the cytosol. Fatty-acyl-ACP hydrolase (EC 3.1.2.21), encoded by DNMBOK_03867. MetaNetX MNXR99086.
- Acetoacetyl-ACP + H+ + NADPH ⇌ (3R)-3-Hydroxyacyl-[acyl-carrier protein] + NADP+ in the cytosol. 3-oxoacyl-[acyl-carrier-protein] reductase (n-C4:0) (EC 1.1.1.100), encoded by DNMBOK_00610 or DNMBOK_01627 or DNMBOK_02647 or DNMBOK_04543. MetaNetX MNXR94950.
- (3R)-3-Hydroxyacyl-[acyl-carrier protein] → But-2-enoyl-[acyl-carrier protein] + H2O in the cytosol. 3-hydroxyacyl-[acyl-carrier-protein] dehydratase (n-C4:0) (EC 4.2.1.58), encoded by DNMBOK_00585 or DNMBOK_00604. MetaNetX MNXR94885.
- 2 D-Alanine + ATP ⇌ ADP + D-Alanyl-D-alanine + H+ + Phosphate in the cytosol. D-alanine-D-alanine ligase (reversible) (EC 6.3.2.4), encoded by DNMBOK_02294. Rhea 11224, 11225; KEGG R01150; MetaNetX MNXR95678.
- D-Alanyl-D-alanine + ATP + UDP-N-acetylmuramoyl-L-alanyl-D-gamma-glutamyl-meso-2,6-diaminopimelate → ADP + H+ + Phosphate + UDP-N-acetylmuramoyl-L-alanyl-D-glutamyl-meso-2,6-diaminopimeloyl-D-alanyl-D-alanine in the cytosol. UDP-N-acetylmuramoyl-L-alanyl-D-glutamyl-meso-2,6-diaminopimeloyl-D-alanyl-D-alanine synthetase (EC 6.3.2.10), encoded by DNMBOK_01081. MetaNetX MNXR105094.
- Undecaprenyl phosphate + UDP-N-acetylmuramoyl-L-alanyl-D-glutamyl-meso-2,6-diaminopimeloyl-D-alanyl-D-alanine → Undecaprenyl-diphospho-N-acetylmuramoyl-L-alanyl-D-glutamyl-meso-2,6-diaminopimeloyl-D-alanyl-D-alanine + UMP in the cytosol. Phospho-N-acetylmuramoyl-pentapeptide-transferase (meso-2,6-diaminopimelate) (EC 2.7.8.13), encoded by DNMBOK_01345. MetaNetX MNXR102373.
- UDP-N-acetyl-D-glucosamine + Undecaprenyl-diphospho-N-acetylmuramoyl-L-alanyl-D-glutamyl-meso-2,6-diaminopimeloyl-D-alanyl-D-alanine → H+ + Undecaprenyl-diphospho-N-acetylmuramoyl-(N-acetylglucosamine)-L-ala-D-glu-meso-2,6-diaminopimeloyl-D-ala-D-ala + UDP in the cytosol. UDP-N-acetylglucosamine-N-acetylmuramyl-(pentapeptide)pyrophosphoryl-undecaprenol N-acetylglucosamine transferase (EC 2.4.1.227), encoded by DNMBOK_00078 or DNMBOK_01348. Rhea 31227, 31228; KEGG R05032, R06174; MetaNetX MNXR139325.
- H2O + Tetradecanoyl-CoA (n-C14:0CoA) → CoA + H+ + Tetradecanoate (n-C14:0) in the cytosol. Fatty-acid-CoA thioesterase (tetradecanoate) (EC 3.1.2.2), encoded by DNMBOK_00496. MetaNetX MNXR99129.
- H2O + Palmitoyl-CoA (n-C16:0CoA) → CoA + H+ + Hexadecanoate (n-C16:0) in the cytosol. Fatty-acid-CoA thioesterase (hexadecanoate) (EC 3.1.2.2, 3.1.2.22), encoded by DNMBOK_00496. Rhea 16645, 16646; KEGG R01274; MetaNetX MNXR99131.
- H2O + Hexanoyl-CoA (n-C6:0CoA) → CoA + H+ + Hexanoate (n-C6:0) in the cytosol. Fatty-acid-CoA thioesterase (hexanoate), no gene assigned. MetaNetX MNXR99139.
- ATP [cytosol] + CoA [cytosol] + H+ [periplasm] + Tetradecenoate (n-C14:1) [periplasm] → AMP [cytosol] + H+ [cytosol] + Diphosphate [cytosol] + Tetradecenoyl-CoA (n-C14:1CoA) [cytosol]. Fatty-acid-CoA ligase (tetradecenoate transport via vectoral Co-A coupling), no gene assigned. MetaNetX MNXR99149.
- H2O + Tetradecenoyl-CoA (n-C14:1CoA) → CoA + H+ + Tetradecenoate (n-C14:1) in the cytosol. Fatty-acid-CoA thioesterase (tetradecenoate), no gene assigned. MetaNetX MNXR99130.
- ATP [cytosol] + CoA [cytosol] + H+ [periplasm] + Hexadecenoate (n-C16:1) [periplasm] → AMP [cytosol] + H+ [cytosol] + Hexadecenoyl-CoA (n-C16:1CoA) [cytosol] + Diphosphate [cytosol]. Fatty-acid-CoA ligase (hexadecenoate transport via vectoral Co-A coupling), no gene assigned. MetaNetX MNXR99158.
- H2O + Hexadecenoyl-CoA (n-C16:1CoA) → CoA + H+ + Hexadecenoate (n-C16:1) in the cytosol. Fatty-acid-CoA thioesterase (hexadecenoate), encoded by DNMBOK_00496. MetaNetX MNXR99132.
- ATP [cytosol] + CoA [cytosol] + H+ [periplasm] + Octadecanoate (n-C18:0) [periplasm] → AMP [cytosol] + H+ [cytosol] + Diphosphate [cytosol] + Stearoyl-CoA (n-C18:0CoA) [cytosol]. Fatty-acid-CoA ligase (octadecanoate transport via vectoral Co-A coupling), no gene assigned. Rhea 51720, 51721; MetaNetX MNXR99167.
- Acetyl-CoA + D-Glucosamine 1-phosphate → N-Acetyl-D-glucosamine 1-phosphate + CoA + H+ in the cytosol. Glucosamine-1-phosphate N-acetyltransferase (EC 2.3.1.157, 2.3.1.4), encoded by DNMBOK_00570 or DNMBOK_01644 or DNMBOK_04695. MetaNetX MNXR99841.
- N-Acetyl-D-glucosamine 1-phosphate + H+ + UTP → Diphosphate + UDP-N-acetyl-D-glucosamine in the cytosol. UDP-N-acetylglucosamine diphosphorylase (EC 2.7.7.23), encoded by DNMBOK_00570 or DNMBOK_01644 or DNMBOK_04695. MetaNetX MNXR105033.
- Phosphoenolpyruvate + UDP-N-acetyl-D-glucosamine → Phosphate + UDP-N-acetyl-3-O-(1-carboxyvinyl)-D-glucosamine in the cytosol. UDP-N-acetylglucosamine 1-carboxyvinyltransferase (EC 2.5.1.7), encoded by DNMBOK_04718. Rhea 18681, 18682; KEGG R00660; MetaNetX MNXR105032.
- H+ + NADPH + UDP-N-acetyl-3-O-(1-carboxyvinyl)-D-glucosamine → NADP+ + UDP-N-acetylmuramate in the cytosol. UDP-N-acetylenolpyruvoylglucosamine reductase (EC 1.3.1.98), encoded by DNMBOK_04863. Rhea 12248, 12249; KEGG R03192; MetaNetX MNXR141027.
- L-Alanine + ATP + UDP-N-acetylmuramate → ADP + H+ + Phosphate + UDP-N-acetylmuramoyl-L-alanine in the cytosol. UDP-N-acetylmuramoyl-L-alanine synthetase (EC 6.3.2.8), encoded by DNMBOK_01349 or DNMBOK_05055. Rhea 23372, 23373; KEGG R03193; MetaNetX MNXR141024.
- ATP + D-Glutamate + UDP-N-acetylmuramoyl-L-alanine → ADP + H+ + Phosphate + UDP-N-acetylmuramoyl-L-alanyl-D-glutamate in the cytosol. UDP-N-acetylmuramoyl-L-alanyl-D-glutamate synthetase (EC 6.3.2.9), encoded by DNMBOK_01346. Rhea 16429, 16430; KEGG R02783; MetaNetX MNXR105038.
- Meso-2,6-Diaminoheptanedioate + ATP + UDP-N-acetylmuramoyl-L-alanyl-D-glutamate → ADP + H+ + Phosphate + UDP-N-acetylmuramoyl-L-alanyl-D-gamma-glutamyl-meso-2,6-diaminopimelate in the cytosol. UDP-N-acetylmuramoyl-L-alanyl-D-glutamyl-meso-2,6-diaminopimelate synthetase (EC 6.3.2.13), encoded by DNMBOK_01344. MetaNetX MNXR105013.
- D-Glucose 1-phosphate + H+ + UTP → Diphosphate + UDPglucose in the cytosol. UTP-glucose-1-phosphate uridylyltransferase (irreversible) (EC 2.7.7.64, 2.7.7.9), encoded by DNMBOK_00570. Rhea 19889, 19890; KEGG R00289; MetaNetX MNXR143121.
- D-Fructose 6-phosphate + L-Glutamine → D-Glucosamine 6-phosphate + L-Glutamate in the cytosol. Glutamine-fructose-6-phosphate transaminase (EC 2.6.1.16), encoded by DNMBOK_00337. MetaNetX MNXR100107.
- D-Glucosamine 1-phosphate ⇌ D-Glucosamine 6-phosphate in the cytosol. Phosphoglucosamine mutase (EC 5.4.2.10), no gene assigned. Rhea 23424, 23425; KEGG R02060; MetaNetX MNXR102526.
- D-Glutamate ⇌ L-Glutamate in the cytosol. Glutamate racemase (EC 5.1.1.3), encoded by DNMBOK_01220. Rhea 12813, 12814; KEGG R00260; MetaNetX MNXR100288.
- H2O + 1D-myo-Inositol 1-phosphate → Myo-Inositol + Phosphate in the cytosol. Myo-inositol 1-phosphatase (EC 3.1.3.25), encoded by DNMBOK_03807. Rhea 27670, 27671; KEGG R01185; MetaNetX MNXR101570.
- H2O + Undecaprenyl diphosphate → H+ + Phosphate + Undecaprenyl phosphate in the cytosol. Undecaprenyl-diphosphatase, encoded by DNMBOK_00106 or DNMBOK_02924. Rhea 17069, 17070; MetaNetX MNXR105042.
- GDP-D-mannose + H2O → GMP + 2 H+ + D-Mannose 1-phosphate in the cytosol. GDP-mannose phyrophosphatase (EC 3.6.1.-, 3.6.1.21), encoded by DNMBOK_01873. Rhea 27978, 27979; KEGG R00881; MetaNetX MNXR100092.
- GDP + H+ + D-Mannose 1-phosphate → GDP-D-mannose + Phosphate in the cytosol. Mannose-1-phosphate guanylyltransferase (GDP) (EC 2.7.7.22), encoded by DNMBOK_04011 or DNMBOK_04996. Rhea 12905, 12906; KEGG R00883; MetaNetX MNXR101376.

Genes: DNMBOK_00585, DNMBOK_00604, DNMBOK_00610, DNMBOK_01627, DNMBOK_02647, DNMBOK_04543, DNMBOK_00653, DNMBOK_02294, DNMBOK_02055, DNMBOK_03867, DNMBOK_00496, DNMBOK_00570, DNMBOK_01644, DNMBOK_04695, DNMBOK_01873, DNMBOK_00337, DNMBOK_01220, DNMBOK_04011, DNMBOK_04996, DNMBOK_03807, DNMBOK_01345, DNMBOK_01344, DNMBOK_04718, DNMBOK_00078, DNMBOK_01348, DNMBOK_01346, DNMBOK_01349, DNMBOK_05055, DNMBOK_04863, DNMBOK_00106, DNMBOK_02924, DNMBOK_01081

Subsystem: Cell Envelope Biosynthesis